succinate to cytochrome bo oxidase electron transfer in an organism or community that the file does not name
Subsystem of 382_genome (pavan-kumar-s/community_modelling), a genome-scale metabolic model of an organism or community that the file does not name. It holds 6 reactions and 5 genes.

- Fumarate + Menaquinol 8 => Succinate + Menaquinone 8 in the cytosol. fumarate reductase (EC 1.3.5.1), encoded by NODE_1_3032385_3031993 and (NODE_1_3999971_4000684 or NODE_1_3998189_3999952 or NODE_1_3034829_3033183).
- Succinate + Ubiquinone-8 => Fumarate + Ubiquinol-8 in the cytosol. fumarate reductase complex (i.e. FRD, involved in anaerobic respiration, repressed in aerobic respiration) (EC 1.3.5.1), encoded by NODE_1_3999971_4000684 or NODE_1_3034835_3033189 or NODE_1_3998189_3999952.
- Fumarate + 2-Demethylmenaquinol 8 => Succinate + 2-Demethylmenaquinone 8 in the cytosol. fumarate reductase (EC 1.3.5.1), encoded by NODE_1_3032385_3031993 and (NODE_1_3999971_4000684 or NODE_1_3998189_3999952 or NODE_1_3034829_3033183).
- Succinate + Ubiquinone-6 => Fumarate + Ubiquinol-6 in the cytosol. Succinic dehydrogenase (EC 1.3.5.1), encoded by NODE_1_3999971_4000684 or NODE_1_3034835_3033189 or NODE_1_3998189_3999952.
- Fumarate [cytosol] + mql7 [extracellular space] <=> Succinate [cytosol] + Menaquinone 7 [extracellular space]. succinate dehydrogenase (menaquinol 7:0 proton) (EC 1.3.5.1), encoded by NODE_1_3032385_3031993 and (NODE_1_3999971_4000684 or NODE_1_3998189_3999952 or NODE_1_3034829_3033183).
- Fumarate [cytosol] + methymenaquinol 7 [extracellular space] => Succinate [cytosol] + methylmenaquinone 7 [extracellular space]. succinate dehydrogenase (methylmenaquinol 7: 0proton) (EC 1.3.5.1), encoded by NODE_1_3032385_3031993 and (NODE_1_3999971_4000684 or NODE_1_3998189_3999952 or NODE_1_3034829_3033183).